# Biosynthesis of siderophore group nonribosomal peptides - Burkholderia sp. MS389
KEGG pathway burm01053
Organism: Burkholderia sp. MS389 (Prokaryotes > Bacteria > Betaproteobacteria > Burkholderia)
Projected from a reference pathway through KEGG orthologs, so not all of it need apply to this organism.
Only part of this genome's gene assignments is listed here.
Class: Metabolism > Metabolism of terpenoids and polyketides

[Reactions]
  Chorismate <=> Isochorismate (R01717, EC 5.4.4.2). Catalysed by salicylate biosynthesis isochorismate synthase: GJG85_22315.
  Isochorismate => Salicylate. Isochorismate <=> Salicylate + Pyruvate (R06602, EC 4.2.99.21). Catalysed by isochorismate pyruvate lyase: GJG85_22310.

[Other genes on the map]
  GJG85_22300: AMP-binding protein [K12238; EC 6.2.1.61]
  GJG85_22290: non-ribosomal peptide synthetase [K12239; EC 6.2.1.69]
  GJG85_22285: amino acid adenylation domain-containing protein [K12240; EC 6.2.1.69]
